A KEGG organism pathway
Organism: Escherichia coli O8 IAI1 (commensal) (Prokaryotes > Bacteria > Enterobacteria > Escherichia)
Derived from the reference map by orthology, which does not show that the pathway is active here.

Reaction sequence 1:
(1) 5-Phospho-alpha-D-ribose 1-diphosphate <=> 1-(5-Phospho-D-ribosyl)-ATP. 1-(5-Phospho-D-ribosyl)-ATP + Diphosphate <=> ATP + 5-Phospho-alpha-D-ribose 1-diphosphate (R01071, EC 2.4.2.17). Catalysed by ATP phosphoribosyltransferase: hisG (ECIAI1_2089).
(2) 1-(5-Phospho-D-ribosyl)-ATP => Phosphoribosyl-AMP. 1-(5-Phospho-D-ribosyl)-ATP + H2O <=> Phosphoribosyl-AMP + Diphosphate (R04035, EC 3.6.1.31). Catalysed by phosphoribosyl-AMP cyclohydrolase / phosphoribosyl-ATP pyrophosphohydrolase: hisI (ECIAI1_2096).
(3) Phosphoribosyl-AMP => 5-(5-Phospho-D-ribosylaminoformimino)-1-(5-phosphoribosyl)-imidazole-4-carboxamide. Phosphoribosyl-AMP + H2O <=> 5-(5-Phospho-D-ribosylaminoformimino)-1-(5-phosphoribosyl)-imidazole-4-carboxamide (R04037, EC 3.5.4.19). Catalysed by phosphoribosyl-AMP cyclohydrolase / phosphoribosyl-ATP pyrophosphohydrolase: hisI.
(4) 5-(5-Phospho-D-ribosylaminoformimino)-1-(5-phosphoribosyl)-imidazole-4-carboxamide <=> N-(5'-Phospho-D-1'-ribulosylformimino)-5-amino-1-(5''-phospho-D-ribosyl)-4-imidazolecarboxamide (R04640, EC 5.3.1.16). Catalysed by phosphoribosylformimino-5-aminoimidazole carboxamide ribotide isomerase: hisA (ECIAI1_2094).
(5) N-(5'-Phospho-D-1'-ribulosylformimino)-5-amino-1-(5''-phospho-D-ribosyl)-4-imidazolecarboxamide => D-erythro-1-(Imidazol-4-yl)glycerol 3-phosphate. N-(5'-Phospho-D-1'-ribulosylformimino)-5-amino-1-(5''-phospho-D-ribosyl)-4-imidazolecarboxamide + L-Glutamine <=> D-erythro-1-(Imidazol-4-yl)glycerol 3-phosphate + 1-(5'-Phosphoribosyl)-5-amino-4-imidazolecarboxamide + L-Glutamate (R04558, EC 4.3.2.10). Catalysed by imidazole glycerol-phosphate synthase subunit HisF: hisF (ECIAI1_2095); imidazole glycerol-phosphate synthase subunit HisH: hisH (ECIAI1_2093).
(6) D-erythro-1-(Imidazol-4-yl)glycerol 3-phosphate => 3-(Imidazol-4-yl)-2-oxopropyl phosphate. D-erythro-1-(Imidazol-4-yl)glycerol 3-phosphate <=> 3-(Imidazol-4-yl)-2-oxopropyl phosphate + H2O (R03457, EC 4.2.1.19). Catalysed by imidazoleglycerol-phosphate dehydratase / histidinol-phosphatase: hisB (ECIAI1_2092).
(7) 3-(Imidazol-4-yl)-2-oxopropyl phosphate <=> L-Histidinol phosphate. L-Histidinol phosphate + 2-Oxoglutarate <=> 3-(Imidazol-4-yl)-2-oxopropyl phosphate + L-Glutamate (R03243, EC 2.6.1.9). Catalysed by histidinol-phosphate aminotransferase: hisC (ECIAI1_2091).
(8) L-Histidinol phosphate => L-Histidinol. L-Histidinol phosphate + H2O <=> L-Histidinol + Orthophosphate (R03013, EC 3.1.3.15). Catalysed by imidazoleglycerol-phosphate dehydratase / histidinol-phosphatase: hisB.
(9) L-Histidinol => L-Histidinal. L-Histidinol + NAD+ <=> L-Histidinal + NADH + H+ (R03012, EC 1.1.1.23). Catalysed by histidinol dehydrogenase: hisD (ECIAI1_2090).
(10) L-Histidinal => L-Histidine. L-Histidinal + H2O + NAD+ <=> L-Histidine + NADH + H+ (R01163, EC 1.1.1.23). Catalysed by histidinol dehydrogenase: hisD.

This pathway is Histidine metabolism - Escherichia coli O8 IAI1 (commensal).
KEGG pathway ecr00340
Class: Metabolism > Amino acid metabolism

Modules complete in this genome:
  Histidine biosynthesis, PRPP => histidine (M00026)
